One subsystem of 2702.172 (emmamglass/bacterialvaginosis_interactions), a genome-scale metabolic model of Gardnerella vaginalis: 9 reactions and 6 genes.
The model file names no subsystems; reactions are grouped by the subsystem or pathway that their identifiers have in BiGG, VMH, KEGG or MetaCyc, so a group may be only a fragment of its pathway.
Gene identifiers with a prefix, such as gvg:HMPREF0421_21152, appear to be sequence matches in KEGG and can belong to other species.

- 5-diphosphomevalonate + ATP => Isopentenyldiphosphate + ADP + Phosphate + CO2 in the cytosol. Atp:(R)-5-Diphosphomevalonate Carboxy-Lyase (Adding Atp; Isopentenyl-Diphosphate-Forming) (EC 4.1.1.33), encoded by gvg:HMPREF0421_21152.
- Isopentenyldiphosphate <=> DMAPP in the cytosol. Isopentenylpyrophosphate Isomerase (EC 5.3.3.2), encoded by gvg:HMPREF0421_21151.
- Isopentenyldiphosphate + DMAPP => PPi + H+ + Geranyldiphosphate in the cytosol. (2E,6E)-farnesyl diphosphate synthetase (EC 2.5.1.1), encoded by gvg:HMPREF0421_20604.
- Geranyldiphosphate + Isopentenyldiphosphate => Farnesyldiphosphate + PPi + H+ in the cytosol. (2E,6E)-farnesyl diphosphate synthase (EC 2.5.1.10), encoded by gvg:HMPREF0421_20604.
- Isopentenyldiphosphate + Farnesyldiphosphate => Geranylgeranyl diphosphate + PPi + H+ in the cytosol. Trans,Trans-Farnesyl-Diphosphate:Isopentenyl-Diphosphate Farnesyltranstransferase (EC 2.5.1.29), encoded by gvg:HMPREF0421_20604.
- trans,trans,cis-Geranylgeranyl diphosphate + 7 Isopentenyldiphosphate => 7 PPi + 7 H+ + Bactoprenyl diphosphate in the cytosol. Di-Trans,Poly-Cis-Decaprenyl-Diphosphate:Isopentenyl-Diphosphate (EC 2.5.1.31), encoded by gvg:HMPREF0421_20508.
- 1-Hydroxy-2-methyl-2-butenyl 4-diphosphate + NADH + H+ => H2O + NAD + DMAPP in the cytosol. (E)-4-hydroxy-3-methylbut-2-en-1-yl diphosphate reductase (EC 1.17.1.2), encoded by tfr:BR63_04245.
- NADPH + H+ + 1-Hydroxy-2-methyl-2-butenyl 4-diphosphate => H2O + NADP + Isopentenyldiphosphate in the cytosol. (E)-4-hydroxy-3-methylbut-2-en-1-yl diphosphate reductase (EC 1.17.1.2), encoded by tfr:BR63_04245.
- Mevalonic acid + 2 NAD + CoA <=> HMG-CoA + 2 NADH + 2 H+ in the cytosol. Hydroxymethylglutaryl-Coa Reductase (EC 1.1.1.88), encoded by gvg:HMPREF0421_21108.

Genes: gvg:HMPREF0421_21152, gvg:HMPREF0421_21151, tfr:BR63_04245, gvg:HMPREF0421_20604, gvg:HMPREF0421_21108, gvg:HMPREF0421_20508

Subsystem: Terpenoid backbone biosynthesis